Path2Models BMID000000142105: Lipoic acid metabolism
Organism: Acidovorax sp. KKS102
4 reactions and 2 genes.
The model assigns no subsystems; reactions are grouped by the KEGG pathway of their KEGG reaction, so a group may be only a fragment of its pathway. Arrows are two-way because the pipeline did not curate directions.

1. protein N6-(octanoyl)lysine:sulfur sulfurtransferase (MNXR60506_i), EC 2.8.1.8
   2 5'-deoxyadenosine + 2 L-methionine zwitterion + a [lipoyl-carrier protein] N6-lipoyl-L-lysine <-> 2 S-adenosyl-L-methionine + Protein N6-(octanoyl)lysine + 2 a sulfur acceptor  (intracellular)
   Genes: C380_01960

2. octanoyl-[acp]:protein N6-octanoyltransferase (MNXR48828_i), EC 2.3.1.181
   apoprotein + octanoyl-[acyl-carrier protein] <-> Protein N6-(octanoyl)lysine + holo-[acyl-carrier protein]  (intracellular)
   Genes: C380_01965

3. lipoyl-[acp]:protein N6-lipoyltransferase (MNXR60508_i), EC 2.3.1.181
   holo-[acyl-carrier protein] + a [lipoyl-carrier protein] N6-lipoyl-L-lysine <-> Lipoyl-[acp] + apoprotein  (intracellular)
   Genes: C380_01965

4. octanoyl-[acp]:sulfur sulfurtransferase (MNXR60507_i), EC 2.8.1.8
   2 5'-deoxyadenosine + 2 L-methionine zwitterion + Lipoyl-[acp] <-> 2 S-adenosyl-L-methionine + 2 a sulfur acceptor + octanoyl-[acyl-carrier protein]  (intracellular)
   Genes: C380_01960

Genes: C380_01960, C380_01965